# Acarbose and validamycin biosynthesis - Burkholderia pseudomallei MSHR511
KEGG pathway bpsm00525
Organism: Burkholderia pseudomallei MSHR511 (Prokaryotes > Bacteria > Betaproteobacteria > Burkholderia)
Projected from a reference pathway through KEGG orthologs, so not all of it need apply to this organism.
Class: Metabolism > Biosynthesis of other secondary metabolites

Reactions:
* D-Glucose 1-phosphate => dTDP-glucose. dTTP + D-Glucose 1-phosphate <=> Diphosphate + dTDP-glucose (R02328, EC 2.7.7.24). Catalysed by glucose-1-phosphate thymidylyltransferase: rfbA (BBQ_628).
* dTDP-glucose => dTDP-4-oxo-6-deoxy-D-glucose. dTDP-glucose <=> dTDP-4-oxo-6-deoxy-D-glucose + H2O (R06513, EC 4.2.1.46). Catalysed by dTDP-glucose 4,6-dehydratase: rfbB (BBQ_627).
